seed:Riboflavin, FMN and FAD metabolism/Riboflavin to FMN in Escherichia coli K-12
Subsystem of Escherichia coli str. K-12 substr. MG1655 (brsynth/rpExtractSink), a genome-scale metabolic model of Escherichia coli K-12. It holds 7 reactions and 5 genes.
The model file names no subsystems; reactions are grouped by the subsystem or pathway that their identifiers have in BiGG, VMH, KEGG or MetaCyc, so a group may be only a fragment of its pathway.

reaction | equation | compartment | EC | gene rule | PMID
R86D6FB41 | D-ribulose 5-phosphate => H(+) + 2-hydroxy-3-oxobutyl phosphate + formate | cytoplasm | 4.1.99.12 | RIBB_ECOLI | -
R8AFA63BD | 2-hydroxy-3-oxobutyl phosphate + 5-amino-6-(D-ribitylamino)uracil => H(+) + 6,7-dimethyl-8-(1-D-ribityl)lumazine + 2 H2O + phosphate | cytoplasm | 2.5.1.78, 2.5.1.9 | RISA_ECOLI | -
RAFD42FFA | H(+) + 2 6,7-dimethyl-8-(1-D-ribityl)lumazine => riboflavin + 5-amino-6-(D-ribitylamino)uracil | cytoplasm | 2.5.1.9 | RISB_ECOLI | -
R6828AD40 | riboflavin + ATP => H(+) + FMN + ADP | cytoplasm | 2.7.1.26 | RIBF_ECOLI | -
RBB942DF5 | H(+) + FMN + ATP => diphosphate + FAD | cytoplasm | 2.7.7.2 | RIBF_ECOLI | -
RA50435 | H(+) + 5-amino-6-(5-phospho-D-ribosylamino)uracil + NADPH => 5-amino-6-(5-phospho-D-ribitylamino)uracil + NADP(+) | cytoplasm | 1.1.1.193 | RIBD_ECOLI | -
R304892D8 | 5-amino-6-(5-phospho-D-ribitylamino)uracil + H2O => 5-amino-6-(D-ribitylamino)uracil + phosphate | cytoplasm | 3.1.3.-, 3.1.3.104 | - | -

Genes: RIBF_ECOLI, RIBB_ECOLI, RISA_ECOLI, RIBD_ECOLI, RISB_ECOLI